# Cardiolipin Biosynthesis CL(i-14:0/17:0/i-18:0/19:0) (SMP0691145)

Organism: Rattus norvegicus
Category: Metabolite Pathway / Metabolic
Propagated by homology from SMP0237535

## Description
Cardiolipin (CL) is an important component of the inner mitochondrial membrane where it constitutes about 20% of the total lipid composition. It is essential for the optimal function of numerous enzymes that are involved in mitochondrial energy metabolism (Wikipedia). Cardiolipin biosynthesis occurs mainly in the mitochondria, but there also exists an alternative synthesis route for CDP-diacylglycerol that takes place in the endoplasmic reticulum. This second route may supplement this pathway. All membrane-localized enzymes are coloured dark green in the image. First, dihydroxyacetone phosphate (or glycerone phosphate) from glycolysis is used by the cytosolic enzyme glycerol-3-phosphate dehydrogenase [NAD(+)] to synthesize sn-glycerol 3-phosphate. Second, the mitochondrial outer membrane enzyme glycerol-3-phosphate acyltransferase esterifies an acyl-group to the sn-1 position of sn-glycerol 3-phosphate to form 1-acyl-sn-glycerol 3-phosphate (lysophosphatidic acid or LPA). Third, the enzyme 1-acyl-sn-glycerol-3-phosphate acyltransferase converts LPA into phosphatidic acid (PA or 1,2-diacyl-sn-glycerol 3-phosphate) by esterifying an acyl-group to the sn-2 position of the glycerol backbone. PA is then transferred to the inner mitochondrial membrane to continue cardiolipin synthesis. Fourth, magnesium-dependent phosphatidate cytidylyltransferase catalyzes the conversion of PA into CDP-diacylglycerol. Fifth, CDP-diacylglycerol--glycerol-3-phosphate 3-phosphatidyltransferase synthesizes phosphatidylglycerophosphate (PGP). Sixth, phosphatidylglycerophosphatase and protein-tyrosine phosphatase dephosphorylates PGP to form phosphatidylglycerol (PG). Last, cardiolipin synthase catalyzes the synthesis of cardiolipin by transferring a phosphatidyl group from a second CDP-diacylglycerol to PG. It requires a divalent metal cation cofactor.

## References
PMID 15057822, PMID 22673903, PMID 15489334, PMID 15632090